Methionine Metabolism in Escherichia coli str. K-12 substr. MG1655
Subsystem of 140407_iJO1366_reduced_DM (dmccloskey/SBaaS), a genome-scale metabolic model of Escherichia coli str. K-12 substr. MG1655. It holds 12 reactions and 11 genes.

- H2O + Succinyl-CoA + L-Homoserine + L-Cysteine => Pyruvate + H+ + Ammonium + Succinate + CoA + L-Homocysteine in the cytoplasm. hom-L_and_cyst-L_to_pyr_hcys-L, no gene assigned.
- S-Adenosyl-L-methionine + L-Homocysteine => L-Methionine + H+ + S-Adenosyl-L-homocysteine in the cytoplasm. homocysteine S-methyltransferase (EC 2.1.1, 2.1.1.10), encoded by mmuM [b0261].
- S-Adenosyl-L-homocysteine + H2O => S-Ribosyl-L-homocysteine + Adenine in the cytoplasm. S-adenosylhomocysteine nucleosidase (EC 3.2.2.9), encoded by mtn [b0159].
- S-Ribosyl-L-homocysteine => L-Homocysteine + 4,5-dihydroxy-2,3-pentanedione in the cytoplasm. S-ribosylhomocysteine cleavage enzyme (EC 4.4.1.21), encoded by luxS [b2687].
- 4,5-dihydroxy-2,3-pentanedione => (2R,4S)-2-methyl-2,4-dihydroxydihydrofuran-3-one in the cytoplasm. 4,5-dihydroxy-2,3-pentanedione cyclization (spontaneous), spontaneous (no gene).
- (2R,4S)-2-methyl-2,4-dihydroxydihydrofuran-3-one + H2O => (2R,4S)-2-methyl-2,3,3,4-tetrahydroxytetrahydrofuran in the cytoplasm. (2R,4S)-2-methyl-2,3,3,4-tetrahydroxytetrahydrofuran synthesis (spontaneous), spontaneous (no gene).
- 5-Methyltetrahydrofolate + L-Homocysteine => L-Methionine + 5,6,7,8-Tetrahydrofolate + H+ in the cytoplasm. methionine synthase (EC 2.1.1.13), encoded by metH [b4019] or metE [b3829].
- L-Methionine + ATP + H2O => S-Adenosyl-L-methionine + Phosphate + Diphosphate in the cytoplasm. methionine adenosyltransferase (EC 2.5.1.6), encoded by metK [b2942].
- L-Methionine + Hydrogen peroxide => H2O + L-Methionine Sulfoxide in the cytoplasm. methionine oxidation (spontaneous), spontaneous (no gene).
- Reduced thioredoxin + L-Methionine Sulfoxide => L-Methionine + H2O + Oxidized thioredoxin in the cytoplasm. L-methionine-S-oxide reductase (EC 1.8.4.13, 1.8.4.14), encoded by (msrA [b4219] and trxC [b2582]) or (msrA [b4219] and trxA [b3781]) or (bisC [b3551] and trxC [b2582]) or (bisC [b3551] and trxA [b3781]).
- L-Methionine + Hydrogen peroxide => H2O + L-methionine-R-sulfoxide in the cytoplasm. methionine oxidation 2 (spontaneous), spontaneous (no gene).
- Reduced thioredoxin + L-methionine-R-sulfoxide => L-Methionine + H2O + Oxidized thioredoxin in the cytoplasm. L-methionine-R-sulfoxide reductase (EC 1.8.4.14), encoded by (msrB [b1778] and trxC [b2582]) or (msrB [b1778] and trxA [b3781]).